Reactions with no subsystem in Erysipelothrix rhusiopathiae SY1027 (part 1 of 3)
Subsystem of Erysipelothrix_rhusiopathiae_SY1027_SEED_model (LuisSoares/MMinte), a genome-scale metabolic model of Erysipelothrix rhusiopathiae SY1027. It holds 326 reactions and 270 genes.

1. N-Acyl-L-aspartate amidohydrolase (rxn00390_c0), EC 3.5.1.15
   H2O + N-Acyl-L-aspartate <-> L-Aspartate + Carboxylic acid  (cytosol_0)
   Genes: fig|1313290.3.peg.709

2. aminopeptidase (rxn12637_c0), EC 3.4.13.18
   H2O + gly-asp-L <-> Glycine + L-Aspartate  (cytosol_0)
   Genes: (fig|1313290.3.peg.1654 or RefSeq.1313290.3.CP005079.CDS.1592275.1593027.rev or RefSeq.1313290.3.CP005079.CDS.721461.722231.rev or fig|1313290.3.peg.757) or fig|1313290.3.peg.22

3. Gly-Phe aminopeptidase (rxn12846_c0), EC 3.4.11.2
   H2O + Gly-Phe <-> Glycine + L-Phenylalanine  (cytosol_0)
   Genes: (fig|1313290.3.peg.1654 or RefSeq.1313290.3.CP005079.CDS.1592275.1593027.rev or RefSeq.1313290.3.CP005079.CDS.721461.722231.rev or fig|1313290.3.peg.757) or fig|1313290.3.peg.22

4. aminopeptidase (rxn12641_c0), EC 3.4.13.18
   H2O + L-alanylglycine <-> Glycine + L-Alanine  (cytosol_0)
   Genes: (fig|1313290.3.peg.1654 or RefSeq.1313290.3.CP005079.CDS.1592275.1593027.rev or RefSeq.1313290.3.CP005079.CDS.721461.722231.rev or fig|1313290.3.peg.757) or fig|1313290.3.peg.22

5. Gly-Try aminopeptidase (rxn12847_c0), EC 3.4.11.2
   H2O + Gly-Tyr <-> Glycine + L-Tyrosine  (cytosol_0)
   Genes: (fig|1313290.3.peg.1654 or RefSeq.1313290.3.CP005079.CDS.1592275.1593027.rev or RefSeq.1313290.3.CP005079.CDS.721461.722231.rev or fig|1313290.3.peg.757) or fig|1313290.3.peg.22

6. aminopeptidase (rxn12646_c0), EC 3.4.13.18
   H2O + Gly-Gln <-> Glycine + L-Glutamine  (cytosol_0)
   Genes: (fig|1313290.3.peg.1654 or RefSeq.1313290.3.CP005079.CDS.1592275.1593027.rev or RefSeq.1313290.3.CP005079.CDS.721461.722231.rev or fig|1313290.3.peg.757) or fig|1313290.3.peg.22

7. Gly-Cys aminopeptidase (rxn12844_c0), EC 3.4.11.2
   H2O + Gly-Cys <-> Glycine + L-Cysteine  (cytosol_0)
   Genes: (fig|1313290.3.peg.1654 or RefSeq.1313290.3.CP005079.CDS.1592275.1593027.rev or RefSeq.1313290.3.CP005079.CDS.721461.722231.rev or fig|1313290.3.peg.757) or fig|1313290.3.peg.22

8. methionyl aminopeptidase (rxn12634_c0)
   H2O + gly-glu-L <-> L-Glutamate + Glycine  (cytosol_0)
   Genes: (fig|1313290.3.peg.1654 or RefSeq.1313290.3.CP005079.CDS.1592275.1593027.rev or RefSeq.1313290.3.CP005079.CDS.721461.722231.rev or fig|1313290.3.peg.757) or fig|1313290.3.peg.22

9. 10-Formyltetrahydrofolate:L-glutamate ligase (ADP-forming) (rxn01210_c0), EC 6.3.2.12, 6.3.2.17
   ATP + L-Glutamate + 10-Formyltetrahydrofolate -> ADP + Phosphate + H+ + 10-Formyl-THF-L-glutamate  (cytosol_0)
   Genes: fig|1313290.3.peg.1183 and (RefSeq.1313290.3.CP005079.CDS.1124994.1126217.rev or fig|1313290.3.peg.1183)

10. methionyl aminopeptidase (rxn12640_c0)
   H2O + ala-L-glu-L <-> L-Glutamate + L-Alanine  (cytosol_0)
   Genes: (fig|1313290.3.peg.1654 or RefSeq.1313290.3.CP005079.CDS.1592275.1593027.rev or RefSeq.1313290.3.CP005079.CDS.721461.722231.rev or fig|1313290.3.peg.757) or fig|1313290.3.peg.22

11. 4-Hydroxy-L-glutamate:2-oxoglutarate aminotransferase (rxn02339_c0), EC 2.6.1.23
   2-Oxoglutarate + 4-Hydroxy-L-glutamate <-> L-Glutamate + 4-Hydroxy-2-oxoglutarate  (cytosol_0)
   Genes: fig|1313290.3.peg.189 or RefSeq.1313290.3.CP005079.CDS.1735664.1736737.fwd

12. ATP:L-glutamate 1-phosphotransferase (rxn00181_c0), EC 2.7.2.13
   ATP + L-Glutamate + H+ <-> ADP + L-Glutamyl 1-phosphate  (cytosol_0)
   Genes: fig|1313290.3.peg.986 or RefSeq.1313290.3.CP005079.CDS.917508.918707.rev

13. GramPositiveBiomass auto biomass (biomass0)
   0.00180606 Stearoyllipoteichoic acid (n=24), linked, N-acetyl-D-glucosamine + RNA transcription + 0.00180606 Isoheptadecanoyllipoteichoic acid (n=24), linked, D-alanine substituted + 0.00793966 Fe2+ + 0.00180606 Bactoprenyl diphosphate + 0.00793966 Mn2+ + 0.00180606 tcam + 0.00793966 FAD + 0.056954 L-Cysteine + 0.00858713 Phosphatidylglycerol dioctadecanoyl + 0.193398 L-Arginine + 0.00180606 Peptidoglycan polymer (n subunits) + 0.00180606 glycerol teichoic acid (n=45), linked, glucose substituted + 0.323695 L-Lysine + 0.0424026 GTP + 0.00858713 Diisoheptadecanoylphosphatidylglycerol + 0.00793966 2-Demethylmenaquinone 8 + Protein biosynthesis + 0.270429 L-Isoleucine + 0.00793966 Pyridoxal phosphate + 0.00793966 K+ + 0.00793966 Heme + 0.00793966 10-Formyltetrahydrofolate + 0.0282247 UTP + 0.148326 L-Asparagine + 0.00793966 Cu2+ + 0.00793966 ACP + 0.00180606 glycerol teichoic acid (n=45), linked, D-ala substituted + 0.00793966 Sulfate + 0.00180606 Stearoyllipoteichoic acid (n=24), linked, D-alanine substituted + 0.00858713 Dianteisoheptadecanoylphosphatidylethanolamine + 0.00858713 phosphatidylethanolamine dioctadecanoyl + 0.11104 L-Tyrosine + 0.00793966 fe3 + 0.00858713 Diisoheptadecanoylphosphatidylethanolamine + 0.00977254 dGTP + 0.00180606 Anteisoheptadecanoyllipoteichoic acid (n=24), linked, N-acetyl-D-glucosamine + 0.00793966 GSH + 0.00793966 TPP + 0.00793966 NAD + 0.00180606 Isoheptadecanoyllipoteichoic acid (n=24), linked, glucose substituted + 0.00858713 Isoheptadecanoylcardiolipin (B. subtilis) + 0.216753 L-Serine + 0.00793966 S-Adenosyl-L-methionine + 0.00793966 Riboflavin + 0.186842 L-Threonine + 0.00793966 Calomide + 0.00180606 Anteisoheptadecanoyllipoteichoic acid (n=24), linked, D-alanine substituted + 0.00793966 Ca2+ + 0.00793966 NADP + 0.00180606 Anteisoheptadecanoyllipoteichoic acid (n=24), linked, glucose substituted + 0.267561 L-Alanine + 0.148326 L-Aspartate + 0.00793966 Zn2+ + 0.00793966 Ubiquinone-8 + 0.0261242 CTP + 0.409331 Glycine + 0.261005 L-Glutamine + 0.176189 L-Phenylalanine + 41.257 H+ + 0.261005 L-Glutamate + 0.307716 L-Valine + 0.00180606 Stearoyllipoteichoic acid (n=24), linked, glucose substituted + 0.00858713 Dianteisoheptadecanoylphosphatidylglycerol + 0.00793966 Tetrahydrofolate + 0.00180606 glycerol teichoic acid (n=45), linked, unsubstituted + 0.00793966 Siroheme + 0.00180606 Stearoyllipoteichoic acid (n=24), linked, unsubstituted + DNA replication + 0.00793966 CoA + 0.00180606 Anteisoheptadecanoyllipoteichoic acid (n=24), linked, unsubstituted + 0.00793966 Putrescine + 0.00793966 Cl- + 0.0819482 L-Histidine + 0.00858713 Anteisoheptadecanoylcardiolipin (B. subtilis) + 0.34746 L-Leucine + 0.00793966 Spermidine + 0.0171046 TTP + 0.00977254 dCTP + 41.2914 ATP + 0.0171046 dATP + 0.00793966 Co2+ + 0.0544956 L-Tryptophan + 0.00793966 Mg + 0.00180606 Isoheptadecanoyllipoteichoic acid (n=24), linked, N-acetyl-D-glucosamine + 0.161028 L-Proline + 0.00793966 5-Methyltetrahydrofolate + 0.00180606 Isoheptadecanoyllipoteichoic acid (n=24), linked, unsubstituted + 0.113498 L-Methionine + 0.00858713 Stearoylcardiolipin (B. subtilis) + 0.00793966 Menaquinone 8 -> 0.00793966 apo-ACP + 45.354 H2O + 0.00793966 Cobinamide + 0.00722423 Peptidoglycan polymer (n-1 subunits) + Biomass + 41.2491 Phosphate + 0.00793966 Dimethylbenzimidazole + 41.257 ADP + 0.184901 PPi  (cytosol_0)

14. Peptidoglycan subunit synthesis (rxn10199_c0)
   Undecaprenyl-diphospho-N-acetylmuramoyl--N-acetylglucosamine-L-ala-D-glu-meso-2-6-diaminopimeloyl-D-ala-D-ala + Peptidoglycan polymer (n-1 subunits) <-> Bactoprenyl diphosphate + Peptidoglycan polymer (n subunits)  (cytosol_0)
   Genes: fig|1313290.3.peg.225 or fig|1313290.3.peg.208

15. Teichoic acid (unsubstituted) export (rxn10194_c0), EC 3.6.3.40
   Prenol-45n teichoic acid + Peptidoglycan polymer (n-1 subunits) -> glycerol teichoic acid (n=45), linked, unsubstituted + H+ + Undecaprenylphosphate  (cytosol_0)
   Genes: unknown gene

16. Teichoic acid (D-alanine substituted) export (rxn10196_c0), EC 3.6.3.40
   Prenol-45n teichoic acid-alanine substituted + Peptidoglycan polymer (n-1 subunits) -> glycerol teichoic acid (n=45), linked, D-ala substituted + H+ + Undecaprenylphosphate  (cytosol_0)
   Genes: unknown gene

17. Teichoic acid (glucose substituted) export (rxn10195_c0), EC 3.6.3.40
   Prenol-45n teichoic acid-glucose substituted + Peptidoglycan polymer (n-1 subunits) -> H+ + Undecaprenylphosphate + glycerol teichoic acid (n=45), linked, glucose substituted  (cytosol_0)
   Genes: unknown gene

18. methionyl aminopeptidase (rxn12644_c0)
   H2O + ala-L-Thr-L <-> L-Alanine + L-Threonine  (cytosol_0)
   Genes: (fig|1313290.3.peg.1654 or RefSeq.1313290.3.CP005079.CDS.1592275.1593027.rev or RefSeq.1313290.3.CP005079.CDS.721461.722231.rev or fig|1313290.3.peg.757) or fig|1313290.3.peg.22

19. aminopeptidase (rxn12639_c0), EC 3.4.13.18
   H2O + Ala-Gln <-> L-Alanine + L-Glutamine  (cytosol_0)
   Genes: (fig|1313290.3.peg.1654 or RefSeq.1313290.3.CP005079.CDS.1592275.1593027.rev or RefSeq.1313290.3.CP005079.CDS.721461.722231.rev or fig|1313290.3.peg.757) or fig|1313290.3.peg.22

20. aminopeptidase (rxn12633_c0), EC 3.4.13.18
   H2O + ala-L-asp-L <-> L-Alanine + L-Aspartate  (cytosol_0)
   Genes: (fig|1313290.3.peg.1654 or RefSeq.1313290.3.CP005079.CDS.1592275.1593027.rev or RefSeq.1313290.3.CP005079.CDS.721461.722231.rev or fig|1313290.3.peg.757) or fig|1313290.3.peg.22

21. aminopeptidase (rxn12642_c0), EC 3.4.13.18
   H2O + Ala-His <-> L-Alanine + L-Histidine  (cytosol_0)
   Genes: (fig|1313290.3.peg.1654 or RefSeq.1313290.3.CP005079.CDS.1592275.1593027.rev or RefSeq.1313290.3.CP005079.CDS.721461.722231.rev or fig|1313290.3.peg.757) or fig|1313290.3.peg.22

22. methionyl aminopeptidase (rxn12636_c0)
   H2O + H+ + met-L-ala-L <-> L-Alanine + L-Methionine  (cytosol_0)
   Genes: (fig|1313290.3.peg.1654 or RefSeq.1313290.3.CP005079.CDS.1592275.1593027.rev or RefSeq.1313290.3.CP005079.CDS.721461.722231.rev or fig|1313290.3.peg.757) or fig|1313290.3.peg.22

23. aminopeptidase (rxn12635_c0), EC 3.4.13.18
   H2O + Gly-Met <-> Glycine + L-Methionine  (cytosol_0)
   Genes: (fig|1313290.3.peg.1654 or RefSeq.1313290.3.CP005079.CDS.1592275.1593027.rev or RefSeq.1313290.3.CP005079.CDS.721461.722231.rev or fig|1313290.3.peg.757) or fig|1313290.3.peg.22

24. Gly-Leu aminopeptidase (rxn12845_c0), EC 3.4.11.2
   H2O + Gly-Leu <-> Glycine + L-Leucine  (cytosol_0)
   Genes: (fig|1313290.3.peg.1654 or RefSeq.1313290.3.CP005079.CDS.1592275.1593027.rev or RefSeq.1313290.3.CP005079.CDS.721461.722231.rev or fig|1313290.3.peg.757) or fig|1313290.3.peg.22

25. Glycodeoxycholate amidohydrolase (rxn03094_c0), EC 3.5.1.24
   H2O + Glycodeoxycholate <-> Glycine + Deoxycholate  (cytosol_0)
   Genes: RefSeq.1313290.3.CP005079.CDS.617500.618798.rev

26. methionyl aminopeptidase (rxn12645_c0)
   H2O + gly-asn-L <-> Glycine + L-Asparagine  (cytosol_0)
   Genes: (fig|1313290.3.peg.1654 or RefSeq.1313290.3.CP005079.CDS.1592275.1593027.rev or RefSeq.1313290.3.CP005079.CDS.721461.722231.rev or fig|1313290.3.peg.757) or fig|1313290.3.peg.22

27. Taurodeoxycholate amidohydrolase (rxn03095_c0), EC 3.5.1.24
   H2O + Taurodeoxycholate <-> Taurine + Deoxycholate  (cytosol_0)
   Genes: RefSeq.1313290.3.CP005079.CDS.617500.618798.rev

28. thiazole phosphate synthesis (rxn09310_c0)
   ATP + L-Tyrosine + L-Cysteine + 1-deoxy-D-xylulose5-phosphate -> H2O + CO2 + PPi + AMP + L-Alanine + 2 H+ + 4-Methyl-5--2-phosphoethyl-thiazole + 4-Hydroxy-benzylalcohol  (cytosol_0)
   Genes: unknown genes and (RefSeq.1313290.3.CP005079.CDS.98979.99401.fwd or RefSeq.1313290.3.CP005079.CDS.98252.98986.fwd or RefSeq.1313290.3.CP005079.CDS.87343.88554.fwd) and unknown genes and RefSeq.1313290.3.CP005079.CDS.99388.100590.fwd

29. S-prenyl-L-cysteine:oxygen oxidoreductase (rxn05089_c0), EC 1.8.3.5
   H2O + O2 + Prenyl-L-cysteine <-> H2O2 + L-Cysteine + Prenal  (cytosol_0)
   Genes: RefSeq.1313290.3.CP005079.CDS.1425623.1426147.rev

30. O-Acylcarnitine acylhydrolase (rxn06062_c0), EC 3.1.1.28
   H2O + O-Acylcarnitine <-> Carboxylic acid + H+ + Carnitine  (cytosol_0)
   Genes: fig|1313290.3.peg.1799 or RefSeq.1313290.3.CP005079.CDS.1728456.1729418.rev

31. rxn07056 (rxn07056_c0), EC 3.5.1.1, 3.5.1.12, 3.5.1.19
   H2O + Amide <-> NH3 + Carboxylic acid  (cytosol_0)
   Genes: RefSeq.1313290.3.CP005079.CDS.1550414.1551361.rev or RefSeq.1313290.3.CP005079.CDS.1299131.1300135.fwd or fig|1313290.3.peg.1613

32. FACOAL160(ISO) (rxn05250_c0), EC 6.2.1.3
   ATP + CoA + fa6 -> PPi + AMP + fa6coa  (cytosol_0)
   Genes: fig|1313290.3.peg.1604

33. isohexadecanoyl-lipoteichoic acid synthesis (n=24), linked, unsubstituted (rxn10297_c0), EC 2.7.8.12
   24 CDPglycerol + Diglucosyl-1,2 diisohexadecanoylglycerol <-> 24 CMP + 24 H+ + Isohexadecanoyllipoteichoic acid (n=24), linked, unsubstituted  (cytosol_0)
   Genes: RefSeq.1313290.3.CP005079.CDS.18800.19945.fwd or fig|1313290.3.peg.21 or RefSeq.1313290.3.CP005079.CDS.1042647.1043831.rev or fig|1313290.3.peg.1101

34. DNA replication (rxn13783_c0)
   -> DNA replication  (cytosol_0)
   Genes: (fig|1313290.3.peg.1386 or RefSeq.1313290.3.CP005079.CDS.1317403.1319910.fwd) and (fig|1313290.3.peg.1385 or RefSeq.1313290.3.CP005079.CDS.1315474.1317393.fwd) and (fig|1313290.3.peg.539 or fig|1313290.3.peg.538 or fig|1313290.3.peg.540 or RefSeq.1313290.3.CP005079.CDS.533468.533695.rev or fig|1313290.3.peg.541 or RefSeq.1313290.3.CP005079.CDS.535105.535233.rev or RefSeq.1313290.3.CP005079.CDS.534047.535030.rev) and unknown gene and (fig|1313290.3.peg.590 or fig|1313290.3.peg.591) and fig|1313290.3.peg.72 and (fig|1313290.3.peg.490 or fig|1313290.3.peg.472 or fig|1313290.3.peg.1230) and fig|1313290.3.peg.494 and fig|1313290.3.peg.1258 and (fig|1313290.3.peg.567 or RefSeq.1313290.3.CP005079.CDS.554631.555167.rev) and unknown gene and fig|1313290.3.peg.1364 and (RefSeq.1313290.3.CP005079.CDS.555167.555892.rev or fig|1313290.3.peg.568) and (fig|1313290.3.peg.506 or fig|1313290.3.peg.505) and (fig|1313290.3.peg.112 or fig|1313290.3.peg.111 or RefSeq.1313290.3.CP005079.CDS.106625.107392.fwd or RefSeq.1313290.3.CP005079.CDS.105337.106659.fwd) and fig|1313290.3.peg.1377 and (RefSeq.1313290.3.CP005079.CDS.1324158.1325960.fwd or fig|1313290.3.peg.1391) and fig|1313290.3.peg.1735 and fig|1313290.3.peg.1378 and fig|1313290.3.peg.615 and unknown genes and fig|1313290.3.peg.504

35. ATP:D-ribose-5-phosphate 1-phosphotransferase (rxn00771_c0), EC 2.7.1.18
   ATP + H+ + ribose-5-phosphate <-> ADP + Ribose 1,5-bisphosphate  (cytosol_0)
   Genes: fig|1313290.3.peg.1282 or RefSeq.1313290.3.CP005079.CDS.1214945.1215559.rev

36. Lysophospholipase L1 (2-acylglycerophosphoethanolamine, n-C16:1) (periplasm) (rxn08807_c0), EC 3.1.1.5
   H2O + 1-Acyl-sn-glycero-3-phosphoethanolamine hexadec-9-enoyl <-> H+ + Glycerophosphoethanolamine + hexadecenoate  (cytosol_0)
   Genes: RefSeq.1313290.3.CP005079.CDS.1477822.1478649.fwd or fig|1313290.3.peg.1542 or RefSeq.1313290.3.CP005079.CDS.1031249.1032103.rev or fig|1313290.3.peg.1090 or RefSeq.1313290.3.CP005079.CDS.779614.780420.rev or fig|1313290.3.peg.828

37. Lysophospholipase L2 (2-acylglycerophosphoethanolamine, n-C12:0) (rxn08838_c0), EC 3.1.1.5
   H2O + 2-Acyl-sn-glycero-3-phosphoethanolamine dodecanoyl <-> H+ + Glycerophosphoethanolamine + ddca  (cytosol_0)
   Genes: RefSeq.1313290.3.CP005079.CDS.1477822.1478649.fwd or fig|1313290.3.peg.1542 or RefSeq.1313290.3.CP005079.CDS.1031249.1032103.rev or fig|1313290.3.peg.1090 or RefSeq.1313290.3.CP005079.CDS.779614.780420.rev or fig|1313290.3.peg.828

38. Lysophospholipase L1 (2-acylglycerophosphoethanolamine, n-C18:1) (periplasm) (rxn08809_c0), EC 3.1.1.5
   H2O + L-2-Lysophosphatidylethanolamine <-> H+ + Glycerophosphoethanolamine + octadecenoate  (cytosol_0)
   Genes: RefSeq.1313290.3.CP005079.CDS.1477822.1478649.fwd or fig|1313290.3.peg.1542 or RefSeq.1313290.3.CP005079.CDS.1031249.1032103.rev or fig|1313290.3.peg.1090 or RefSeq.1313290.3.CP005079.CDS.779614.780420.rev or fig|1313290.3.peg.828

39. Lysophospholipase L2 (2-acylglycerophosphoethanolamine, n-C16:0) (rxn08841_c0), EC 3.1.1.5
   H2O + 2-Acyl-sn-glycero-3-phosphoethanolamine (n-C16:0) <-> H+ + Palmitate + Glycerophosphoethanolamine  (cytosol_0)
   Genes: RefSeq.1313290.3.CP005079.CDS.1477822.1478649.fwd or fig|1313290.3.peg.1542 or RefSeq.1313290.3.CP005079.CDS.1031249.1032103.rev or fig|1313290.3.peg.1090 or RefSeq.1313290.3.CP005079.CDS.779614.780420.rev or fig|1313290.3.peg.828

40. Lysophospholipase L1 (2-acylglycerophosphotidate, n-C16:0) (periplasm) (rxn08799_c0), EC 3.1.1.5
   H2O + 1-hexadecanoyl-sn-glycerol 3-phosphate <-> 2 H+ + Glycerol-3-phosphate + Palmitate  (cytosol_0)
   Genes: RefSeq.1313290.3.CP005079.CDS.1477822.1478649.fwd or fig|1313290.3.peg.1542 or RefSeq.1313290.3.CP005079.CDS.1031249.1032103.rev or fig|1313290.3.peg.1090 or RefSeq.1313290.3.CP005079.CDS.779614.780420.rev or fig|1313290.3.peg.828

41. isopentadecanoyl-CDPdiacylglycerol:sn-glycerol-3-phosphate 3-phosphatidyltransferase (rxn10262_c0), EC 2.7.8.5
   Glycerol-3-phosphate + CDP-1,2-diisopentadecanoylglycerol <-> CMP + Diisopentadecanoylphosphatidylglycerophosphate  (cytosol_0)
   Genes: RefSeq.1313290.3.CP005079.CDS.202007.202600.fwd or fig|1313290.3.peg.212

42. isopentadecanoyl-Phosphatidylglycerophosphate phosphohydrolase (rxn10268_c0), EC 3.1.3.27
   H2O + Diisopentadecanoylphosphatidylglycerophosphate -> Phosphate + H+ + Diisopentadecanoylphosphatidylglycerol  (cytosol_0)
   Genes: RefSeq.1313290.3.CP005079.CDS.630441.630929.rev

43. isopentadecanoyl-cardiolipin synthase (rxn10340_c0)
   2 Diisopentadecanoylphosphatidylglycerol <-> Glycerol + Isopentadecanoylcardiolipin (B. subtilis)  (cytosol_0)
   Genes: fig|1313290.3.peg.1731 or RefSeq.1313290.3.CP005079.CDS.1666141.1667667.fwd

44. stearoyl-cardiolipin synthase (rxn10336_c0)
   2 Phosphatidylglycerol dioctadecanoyl <-> Glycerol + Stearoylcardiolipin (B. subtilis)  (cytosol_0)
   Genes: fig|1313290.3.peg.1731 or RefSeq.1313290.3.CP005079.CDS.1666141.1667667.fwd

45. isoheptadecanoyl-cardiolipin synthase (rxn10337_c0)
   2 Diisoheptadecanoylphosphatidylglycerol <-> Glycerol + Isoheptadecanoylcardiolipin (B. subtilis)  (cytosol_0)
   Genes: fig|1313290.3.peg.1731 or RefSeq.1313290.3.CP005079.CDS.1666141.1667667.fwd

46. anteisoheptadecanoyl-cardiolipin synthase (rxn10338_c0)
   2 Dianteisoheptadecanoylphosphatidylglycerol <-> Glycerol + Anteisoheptadecanoylcardiolipin (B. subtilis)  (cytosol_0)
   Genes: fig|1313290.3.peg.1731 or RefSeq.1313290.3.CP005079.CDS.1666141.1667667.fwd

47. myristoyl-cardiolipin synthase (rxn10335_c0)
   2 Phosphatidylglycerol ditetradecanoyl <-> Glycerol + Myristoylcardiolipin (B. subtilis)  (cytosol_0)
   Genes: fig|1313290.3.peg.1731 or RefSeq.1313290.3.CP005079.CDS.1666141.1667667.fwd

48. isohexadecanoyl-cardiolipin synthase (rxn10342_c0)
   2 Diisohexadecanoylphosphatidylglycerol <-> Glycerol + Isohexadecanoylcardiolipin (B. subtilis)  (cytosol_0)
   Genes: fig|1313290.3.peg.1731 or RefSeq.1313290.3.CP005079.CDS.1666141.1667667.fwd

49. palmitoyl-cardiolipin synthase (rxn10334_c0)
   2 Phosphatidylglycerol dihexadecanoyl <-> Glycerol + Palmitoylcardiolipin (B. subtilis)  (cytosol_0)
   Genes: fig|1313290.3.peg.1731 or RefSeq.1313290.3.CP005079.CDS.1666141.1667667.fwd

50. isotetradecanoyl-cardiolipin synthase (rxn10339_c0)
   2 Diisotetradecanoylphosphatidylglycerol <-> Glycerol + Isotetradecanoylcardiolipin (B. subtilis)  (cytosol_0)
   Genes: fig|1313290.3.peg.1731 or RefSeq.1313290.3.CP005079.CDS.1666141.1667667.fwd

51. anteisopentadecanoyl-cardiolipin synthase (rxn10341_c0)
   2 Dianteisopentadecanoylphosphatidylglycerol <-> Glycerol + Anteisopentadecanoylcardiolipin (B. subtilis)  (cytosol_0)
   Genes: fig|1313290.3.peg.1731 or RefSeq.1313290.3.CP005079.CDS.1666141.1667667.fwd

52. Lysophospholipase L2 (2-acylglycerophosphotidate, n-C12:0) (rxn08817_c0), EC 3.1.1.5
   H2O + 2-dodecanoyl-sn-glycerol 3-phosphate <-> 2 H+ + Glycerol-3-phosphate + ddca  (cytosol_0)
   Genes: RefSeq.1313290.3.CP005079.CDS.1477822.1478649.fwd or fig|1313290.3.peg.1542 or RefSeq.1313290.3.CP005079.CDS.1031249.1032103.rev or fig|1313290.3.peg.1090 or RefSeq.1313290.3.CP005079.CDS.779614.780420.rev or fig|1313290.3.peg.828

53. Lysophospholipase L1 (2-acylglycerophosphotidate, n-C12:0) (periplasm) (rxn08796_c0), EC 3.1.1.5
   H2O + 1-dodecanoyl-sn-glycerol 3-phosphate <-> H+ + Glycerol-3-phosphate + ddca  (cytosol_0)
   Genes: RefSeq.1313290.3.CP005079.CDS.1477822.1478649.fwd or fig|1313290.3.peg.1542 or RefSeq.1313290.3.CP005079.CDS.1031249.1032103.rev or fig|1313290.3.peg.1090 or RefSeq.1313290.3.CP005079.CDS.779614.780420.rev or fig|1313290.3.peg.828

54. Lysophospholipase L2 (2-acylglycerophosphotidate, n-C18:1) (rxn08823_c0), EC 3.1.1.5
   H2O + 2-octadec-11-enoyl-sn-glycerol 3-phosphate <-> 2 H+ + Glycerol-3-phosphate + octadecenoate  (cytosol_0)
   Genes: RefSeq.1313290.3.CP005079.CDS.1477822.1478649.fwd or fig|1313290.3.peg.1542 or RefSeq.1313290.3.CP005079.CDS.1031249.1032103.rev or fig|1313290.3.peg.1090 or RefSeq.1313290.3.CP005079.CDS.779614.780420.rev or fig|1313290.3.peg.828

55. Lysophospholipase L1 (2-acylglycerophosphotidate, n-C18:1) (periplasm) (rxn08802_c0), EC 3.1.1.5
   H2O + 1-octadec-11-enoyl-sn-glycerol 3-phosphate <-> 2 H+ + Glycerol-3-phosphate + octadecenoate  (cytosol_0)
   Genes: RefSeq.1313290.3.CP005079.CDS.1477822.1478649.fwd or fig|1313290.3.peg.1542 or RefSeq.1313290.3.CP005079.CDS.1031249.1032103.rev or fig|1313290.3.peg.1090 or RefSeq.1313290.3.CP005079.CDS.779614.780420.rev or fig|1313290.3.peg.828

56. anteisopentadecanoyl-CDPdiacylglycerol:sn-glycerol-3-phosphate 3-phosphatidyltransferase (rxn10263_c0), EC 2.7.8.5
   Glycerol-3-phosphate + CDP-1,2-dianteisopentadecanoylglycerol <-> CMP + Dianteisopentadecanoylphosphatidylglycerophosphate  (cytosol_0)
   Genes: RefSeq.1313290.3.CP005079.CDS.202007.202600.fwd or fig|1313290.3.peg.212

57. anteisopentadecanoyl-Phosphatidylglycerophosphate phosphohydrolase (rxn10269_c0), EC 3.1.3.27
   H2O + Dianteisopentadecanoylphosphatidylglycerophosphate -> Phosphate + H+ + Dianteisopentadecanoylphosphatidylglycerol  (cytosol_0)
   Genes: RefSeq.1313290.3.CP005079.CDS.630441.630929.rev

58. Phosphatidylglycerol synthase (n-C16:0) (rxn09111_c0), EC 2.7.8.5
   Glycerol-3-phosphate + CDP-1,2-dihexadecanoylglycerol <-> CMP + Phosphatidylglycerophosphate dihexadecanoyl  (cytosol_0)
   Genes: RefSeq.1313290.3.CP005079.CDS.202007.202600.fwd or fig|1313290.3.peg.212

59. phosphatidylglycerol phosphate phosphatase (n-C16:0) (rxn09104_c0), EC 3.1.3.27
   H2O + Phosphatidylglycerophosphate dihexadecanoyl -> Phosphate + H+ + Phosphatidylglycerol dihexadecanoyl  (cytosol_0)
   Genes: RefSeq.1313290.3.CP005079.CDS.630441.630929.rev

60. Phosphatidylglycerol synthase (n-C18:1) (rxn09114_c0), EC 2.7.8.5
   Glycerol-3-phosphate + CDP-1,2-dioctadec-11-enoylglycerol <-> CMP + Phosphatidylglycerophosphate dioctadec-11-enoyl  (cytosol_0)
   Genes: RefSeq.1313290.3.CP005079.CDS.202007.202600.fwd or fig|1313290.3.peg.212

61. phosphatidylglycerol phosphate phosphatase (n-C18:1) (rxn09107_c0), EC 3.1.3.27
   H2O + Phosphatidylglycerophosphate dioctadec-11-enoyl -> Phosphate + H+ + Phosphatidylglycerol dioctadec-11-enoyl  (cytosol_0)
   Genes: RefSeq.1313290.3.CP005079.CDS.630441.630929.rev

62. Lysophospholipase L2 (2-acylglycerophosphotidate, n-C18:0) (rxn08822_c0), EC 3.1.1.5
   H2O + 2-octadecanoyl-sn-glycerol 3-phosphate <-> 2 H+ + Glycerol-3-phosphate + ocdca  (cytosol_0)
   Genes: RefSeq.1313290.3.CP005079.CDS.1477822.1478649.fwd or fig|1313290.3.peg.1542 or RefSeq.1313290.3.CP005079.CDS.1031249.1032103.rev or fig|1313290.3.peg.1090 or RefSeq.1313290.3.CP005079.CDS.779614.780420.rev or fig|1313290.3.peg.828

63. Lysophospholipase L1 (2-acylglycerophosphotidate, n-C18:0) (periplasm) (rxn08801_c0), EC 3.1.1.5
   H2O + 1-octadecanoyl-sn-glycerol 3-phosphate <-> H+ + Glycerol-3-phosphate + ocdca  (cytosol_0)
   Genes: RefSeq.1313290.3.CP005079.CDS.1477822.1478649.fwd or fig|1313290.3.peg.1542 or RefSeq.1313290.3.CP005079.CDS.1031249.1032103.rev or fig|1313290.3.peg.1090 or RefSeq.1313290.3.CP005079.CDS.779614.780420.rev or fig|1313290.3.peg.828

64. isohexadecanoyl-CDPdiacylglycerol:sn-glycerol-3-phosphate 3-phosphatidyltransferase (rxn10264_c0), EC 2.7.8.5
   Glycerol-3-phosphate + CDP-1,2-diisohexadecanoylglycerol <-> CMP + Diisohexadecanoylphosphatidylglycerophosphate  (cytosol_0)
   Genes: RefSeq.1313290.3.CP005079.CDS.202007.202600.fwd or fig|1313290.3.peg.212

65. isohexadecanoyl-Phosphatidylglycerophosphate phosphohydrolase (rxn10270_c0), EC 3.1.3.27
   H2O + Diisohexadecanoylphosphatidylglycerophosphate -> Phosphate + H+ + Diisohexadecanoylphosphatidylglycerol  (cytosol_0)
   Genes: RefSeq.1313290.3.CP005079.CDS.630441.630929.rev

66. Lysophospholipase L2 (2-acylglycerophosphotidate, n-C16:1) (rxn08821_c0), EC 3.1.1.5
   H2O + 2-hexadec-9-enoyl-sn-glycerol 3-phosphate <-> 2 H+ + Glycerol-3-phosphate + hexadecenoate  (cytosol_0)
   Genes: RefSeq.1313290.3.CP005079.CDS.1477822.1478649.fwd or fig|1313290.3.peg.1542 or RefSeq.1313290.3.CP005079.CDS.1031249.1032103.rev or fig|1313290.3.peg.1090 or RefSeq.1313290.3.CP005079.CDS.779614.780420.rev or fig|1313290.3.peg.828

67. Phosphatidylglycerol synthase (n-C18:0) (rxn09113_c0), EC 2.7.8.5
   Glycerol-3-phosphate + CDP-1,2-dioctadecanoylglycerol <-> CMP + Phosphatidylglycerophosphate dioctadecanoyl  (cytosol_0)
   Genes: RefSeq.1313290.3.CP005079.CDS.202007.202600.fwd or fig|1313290.3.peg.212

68. phosphatidylglycerol phosphate phosphatase (n-C18:0) (rxn09106_c0), EC 3.1.3.27
   H2O + Phosphatidylglycerophosphate dioctadecanoyl -> Phosphate + H+ + Phosphatidylglycerol dioctadecanoyl  (cytosol_0)
   Genes: RefSeq.1313290.3.CP005079.CDS.630441.630929.rev

69. Lysophospholipase L2 (2-acylglycerophosphotidate, n-C16:0) (rxn08820_c0), EC 3.1.1.5
   H2O + 2-hexadecanoyl-sn-glycerol 3-phosphate <-> 2 H+ + Glycerol-3-phosphate + Palmitate  (cytosol_0)
   Genes: RefSeq.1313290.3.CP005079.CDS.1477822.1478649.fwd or fig|1313290.3.peg.1542 or RefSeq.1313290.3.CP005079.CDS.1031249.1032103.rev or fig|1313290.3.peg.1090 or RefSeq.1313290.3.CP005079.CDS.779614.780420.rev or fig|1313290.3.peg.828

70. Glycerophosphodiester glycerophosphohydrolase (rxn00622_c0), EC 3.1.4.46
   H2O + Glycerophosphodiester <-> Alcohol + H+ + Glycerol-3-phosphate  (cytosol_0)
   Genes: RefSeq.1313290.3.CP005079.CDS.1505998.1506447.rev

71. Phosphatidylglycerol synthase (n-C14:1) (rxn09110_c0), EC 2.7.8.5
   Glycerol-3-phosphate + CDP-1,2-ditetradec-7-enoylglycerol <-> CMP + Phosphatidylglycerophosphate ditetradec-7-enoyl  (cytosol_0)
   Genes: RefSeq.1313290.3.CP005079.CDS.202007.202600.fwd or fig|1313290.3.peg.212

72. phosphatidylglycerol phosphate phosphatase (n-C14:1) (rxn09103_c0), EC 3.1.3.27
   H2O + Phosphatidylglycerophosphate ditetradec-7-enoyl -> Phosphate + H+ + Phosphatidylglycerol ditetradec-7-enoyl  (cytosol_0)
   Genes: RefSeq.1313290.3.CP005079.CDS.630441.630929.rev

73. Lysophospholipase L2 (2-acylglycerophosphotidate, n-C14:0) (rxn08818_c0), EC 3.1.1.5
   H2O + 2-tetradecanoyl-sn-glycerol 3-phosphate <-> 2 H+ + Glycerol-3-phosphate + Myristic acid  (cytosol_0)
   Genes: RefSeq.1313290.3.CP005079.CDS.1477822.1478649.fwd or fig|1313290.3.peg.1542 or RefSeq.1313290.3.CP005079.CDS.1031249.1032103.rev or fig|1313290.3.peg.1090 or RefSeq.1313290.3.CP005079.CDS.779614.780420.rev or fig|1313290.3.peg.828

74. anteisoheptadecanoyl-CDPdiacylglycerol:sn-glycerol-3-phosphate 3-phosphatidyltransferase (rxn10260_c0), EC 2.7.8.5
   Glycerol-3-phosphate + CDP-1,2-dianteisoheptadecanoylglycerol <-> CMP + Dianteisoheptadecanoylphosphatidylglycerophosphate  (cytosol_0)
   Genes: RefSeq.1313290.3.CP005079.CDS.202007.202600.fwd or fig|1313290.3.peg.212

75. anteisoheptadecanoyl-Phosphatidylglycerophosphate phosphohydrolase (rxn10266_c0), EC 3.1.3.27
   H2O + Dianteisoheptadecanoylphosphatidylglycerophosphate -> Phosphate + H+ + Dianteisoheptadecanoylphosphatidylglycerol  (cytosol_0)
   Genes: RefSeq.1313290.3.CP005079.CDS.630441.630929.rev

76. Phosphatidylglycerol synthase (n-C14:0) (rxn09109_c0), EC 2.7.8.5
   Glycerol-3-phosphate + CDP-1,2-ditetradecanoylglycerol <-> CMP + Phosphatidylglycerophosphate ditetradecanoyl  (cytosol_0)
   Genes: RefSeq.1313290.3.CP005079.CDS.202007.202600.fwd or fig|1313290.3.peg.212

77. phosphatidylglycerol phosphate phosphatase (n-C14:0) (rxn09102_c0), EC 3.1.3.27
   H2O + Phosphatidylglycerophosphate ditetradecanoyl -> Phosphate + H+ + Phosphatidylglycerol ditetradecanoyl  (cytosol_0)
   Genes: RefSeq.1313290.3.CP005079.CDS.630441.630929.rev

78. isoheptadecanoyl-CDPdiacylglycerol:sn-glycerol-3-phosphate 3-phosphatidyltransferase (rxn10259_c0), EC 2.7.8.5
   Glycerol-3-phosphate + CDP-1,2-diisoheptadecanoylglycerol <-> CMP + Diisoheptadecanoylphosphatidylglycerophosphate  (cytosol_0)
   Genes: RefSeq.1313290.3.CP005079.CDS.202007.202600.fwd or fig|1313290.3.peg.212

79. isoheptadecanoyl-Phosphatidylglycerophosphate phosphohydrolase (rxn10265_c0), EC 3.1.3.27
   H2O + Diisoheptadecanoylphosphatidylglycerophosphate -> Phosphate + H+ + Diisoheptadecanoylphosphatidylglycerol  (cytosol_0)
   Genes: RefSeq.1313290.3.CP005079.CDS.630441.630929.rev

80. Lysophospholipase L1 (2-acylglycerophosphotidate, n-C16:1) (periplasm) (rxn08800_c0), EC 3.1.1.5
   H2O + 1-hexadec-9-enoyl-sn-glycerol 3-phosphate <-> 2 H+ + Glycerol-3-phosphate + hexadecenoate  (cytosol_0)
   Genes: RefSeq.1313290.3.CP005079.CDS.1477822.1478649.fwd or fig|1313290.3.peg.1542 or RefSeq.1313290.3.CP005079.CDS.1031249.1032103.rev or fig|1313290.3.peg.1090 or RefSeq.1313290.3.CP005079.CDS.779614.780420.rev or fig|1313290.3.peg.828

81. isotetradecanoyl-CDPdiacylglycerol:sn-glycerol-3-phosphate 3-phosphatidyltransferase (rxn10261_c0), EC 2.7.8.5
   Glycerol-3-phosphate + CDP-1,2-diisotetradecanoylglycerol <-> CMP + Diisotetradecanoylphosphatidylglycerophosphate  (cytosol_0)
   Genes: RefSeq.1313290.3.CP005079.CDS.202007.202600.fwd or fig|1313290.3.peg.212

82. isotetradecanoyl-Phosphatidylglycerophosphate phosphohydrolase (rxn10267_c0), EC 3.1.3.27
   H2O + Diisotetradecanoylphosphatidylglycerophosphate -> Phosphate + H+ + Diisotetradecanoylphosphatidylglycerol  (cytosol_0)
   Genes: RefSeq.1313290.3.CP005079.CDS.630441.630929.rev

83. Lysophospholipase L1 (2-acylglycerophosphotidate, n-C14:0) (periplasm) (rxn08797_c0), EC 3.1.1.5
   H2O + 1-tetradecanoyl-sn-glycerol 3-phosphate <-> H+ + Glycerol-3-phosphate + Myristic acid  (cytosol_0)
   Genes: RefSeq.1313290.3.CP005079.CDS.1477822.1478649.fwd or fig|1313290.3.peg.1542 or RefSeq.1313290.3.CP005079.CDS.1031249.1032103.rev or fig|1313290.3.peg.1090 or RefSeq.1313290.3.CP005079.CDS.779614.780420.rev or fig|1313290.3.peg.828

84. Phosphatidylglycerol synthase (n-C12:0) (rxn09108_c0), EC 2.7.8.5
   Glycerol-3-phosphate + CDP-1,2-didodecanoylglycerol <-> CMP + Phosphatidylglycerophosphate didodecanoyl  (cytosol_0)
   Genes: RefSeq.1313290.3.CP005079.CDS.202007.202600.fwd or fig|1313290.3.peg.212

85. phosphatidylglycerol phosphate phosphatase (n-C14:0) (rxn09101_c0), EC 3.1.3.27
   H2O + Phosphatidylglycerophosphate didodecanoyl -> Phosphate + H+ + Phosphatidylglycerol didodecanoyl  (cytosol_0)
   Genes: RefSeq.1313290.3.CP005079.CDS.630441.630929.rev

86. Phosphatidylglycerol synthase (n-C16:1) (rxn09112_c0), EC 2.7.8.5
   Glycerol-3-phosphate + CDP-1,2-dihexadec-9-enoylglycerol <-> CMP + Phosphatidylglycerophosphate dihexadec-9-enoyl  (cytosol_0)
   Genes: RefSeq.1313290.3.CP005079.CDS.202007.202600.fwd or fig|1313290.3.peg.212

87. phosphatidylglycerol phosphate phosphatase (n-C16:1) (rxn09105_c0), EC 3.1.3.27
   H2O + Phosphatidylglycerophosphate dihexadec-9-enoyl -> Phosphate + H+ + Phosphatidylglycerol dihexadec-9-enoyl  (cytosol_0)
   Genes: RefSeq.1313290.3.CP005079.CDS.630441.630929.rev

88. anteisoheptadecanoyl-glycerol-3-phosphate O-acyltransferase (rxn10206_c0), EC 2.3.1.15
   fa12coa + Glycerol-3-phosphate -> 1-anteisoheptadecanoyl-sn-glycerol 3-phosphate + CoA  (cytosol_0)
   Genes: unknown gene

89. anteisoheptadecanoyl-1-acylglycerol-3-phosphate O-acyltransferase (rxn10215_c0), EC 2.3.1.51
   1-anteisoheptadecanoyl-sn-glycerol 3-phosphate + fa12coa -> H+ + 1,2-dianteisoheptadecanoyl-sn-glycerol 3-phosphate + CoA  (cytosol_0)
   Genes: unknown gene

90. anteisoheptadecanoyl-Diacylglycerol kinase (rxn10254_c0), EC 2.7.1.107
   ATP + 1,2-Dianteisoheptadecanoyl-sn-glycerol <-> ADP + 1,2-dianteisoheptadecanoyl-sn-glycerol 3-phosphate  (cytosol_0)
   Genes: RefSeq.1313290.3.CP005079.CDS.538627.538995.rev or fig|1313290.3.peg.546

91. anteisoheptadecanoyl-phosphatidate cytidylyltransferase (rxn10221_c0), EC 2.7.7.41
   CTP + 1,2-dianteisoheptadecanoyl-sn-glycerol 3-phosphate <-> PPi + H+ + CDP-1,2-dianteisoheptadecanoylglycerol  (cytosol_0)
   Genes: fig|1313290.3.peg.195 or RefSeq.1313290.3.CP005079.CDS.184803.185570.fwd